# Cardiolipin Biosynthesis CL(8:0/i-18:0/19:0/i-24:0) (SMP0522308)

Organism: Mus musculus
Category: Metabolite Pathway / Metabolic

## Summary
Cardiolipin (CL) is an important component of the inner mitochondrial membrane where it constitutes about 20% of the total lipid composition. It is essential for the optimal function of numerous enzymes that are involved in mitochondrial energy metabolism (Wikipedia). Cardiolipin biosynthesis occurs mainly in the mitochondria, but there also exists an alternative synthesis route for CDP-diacylglycerol that takes place in the endoplasmic reticulum. This second route may supplement this pathway. All membrane-localized enzymes are coloured dark green in the image. First, dihydroxyacetone phosphate (or glycerone phosphate) from glycolysis is used by the cytosolic enzyme glycerol-3-phosphate dehydrogenase [NAD(+)] to synthesize sn-glycerol 3-phosphate. Second, the mitochondrial outer membrane enzyme glycerol-3-phosphate acyltransferase esterifies an acyl-group to the sn-1 position of sn-glycerol 3-phosphate to form 1-acyl-sn-glycerol 3-phosphate (lysophosphatidic acid or LPA). Third, the enzyme 1-acyl-sn-glycerol-3-phosphate acyltransferase converts LPA into phosphatidic acid (PA or 1,2-diacyl-sn-glycerol 3-phosphate) by esterifying an acyl-group to the sn-2 position of the glycerol backbone. PA is then transferred to the inner mitochondrial membrane to continue cardiolipin synthesis. Fourth, magnesium-dependent phosphatidate cytidylyltransferase catalyzes the conversion of PA into CDP-diacylglycerol. Fifth, CDP-diacylglycerol--glycerol-3-phosphate 3-phosphatidyltransferase synthesizes phosphatidylglycerophosphate (PGP). Sixth, phosphatidylglycerophosphatase and protein-tyrosine phosphatase dephosphorylates PGP to form phosphatidylglycerol (PG). Last, cardiolipin synthase catalyzes the synthesis of cardiolipin by transferring a phosphatidyl group from a second CDP-diacylglycerol to PG. It requires a divalent metal cation cofactor.

## Reactions among these elements
1. Dihydroxyacetone phosphate + NADH => Glycerol 3-phosphate + NAD; catalysed by Glycerol-3-phosphate dehydrogenase [NAD(+)], cytoplasmic (Gpd1)
2. Octanoyl-CoA + Glycerol 3-phosphate => Coenzyme A + LysoPA(8:0/0:0); catalysed by Glycerol-3-phosphate acyltransferase (Gpam)
3. LysoPA(8:0/0:0) + Isooctadecanoyl-CoA => Coenzyme A + PA(8:0/i-18:0); catalysed by 1-Acyl-sn-glycerol-3-phosphate acyltransferase epsilon

## Proteins
Glycerol-3-phosphate dehydrogenase [NAD(+)], cytoplasmic (Gpd1, P13707); Glycerol-3-phosphate dehydrogenase [NAD(+)], cytoplasmic (Gpd1, Q5DTS5); 1-Acyl-sn-glycerol-3-phosphate acyltransferase epsilon (Agpat5, Q9D1E8); 1-acyl-sn-glycerol-3-phosphate acyltransferase epsilon (Agpat5, Q8CGN6); Phosphatidate cytidylyltransferase 2 (Cds2, Q99L43); Phosphatidate cytidylyltransferase 2 (Cds2, Q6NSU1); CDP-diacylglycerol--glycerol-3-phosphate 3-phosphatidyltransferase, mitochondrial (Pgs1, Q8BHF7); CDP-diacylglycerol--glycerol-3-phosphate 3-phosphatidyltransferase, mitochondrial (Pgs1, Q8R4R7); Phosphatidylglycerophosphatase and protein-tyrosine phosphatase 1 (Ptpmt1, Q66GT5); Phosphatidylglycerophosphatase and protein-tyrosine phosphatase 1 (Ptpmt1, Q9D622); Glycerol-3-phosphate acyltransferase; Cardiolipin synthase

## Genes in the diagram
Gpam, Crls1

## Metabolites
Coenzyme A; Cytidine monophosphate; Cytidine triphosphate; Dihydroxyacetone phosphate; Glycerol 3-phosphate; Hydrogen Ion; Isooctadecanoyl-CoA; LysoPA(8:0/0:0); NAD; NADH; Octanoyl-CoA; PA(8:0/i-18:0); PG(16:0/16:0); Phosphate; Pyrophosphate; Water

## References
PMID 3027100, PMID 3755721, PMID 3015943, PMID 1721057, PMID 16682971, PMID 16141072